Pathway: Biosynthesis of nucleotide sugars - Spathaspora passalidarum
KEGG pathway spaa01250
Organism: Spathaspora passalidarum (Eukaryotes > Fungi > Ascomycetes > Pichiomycetes)
Derived from the reference map by orthology, which does not show that the pathway is active here.
Class: Pathway map

UDP-GlcNAc biosynthesis, eukaryotes, Fru-6P => UDP-GlcNAc (module M00892, complete in this genome)
1) D-Fructose 6-phosphate => D-Glucosamine 6-phosphate. L-Glutamine + D-Fructose 6-phosphate <=> L-Glutamate + D-Glucosamine 6-phosphate (R00768, EC 2.6.1.16). Catalysed by glutamine---fructose-6-phosphate transaminase (isomerizing): SPAPADRAFT_72275.
2) D-Glucosamine 6-phosphate => N-Acetyl-D-glucosamine 6-phosphate. Acetyl-CoA + D-Glucosamine 6-phosphate <=> CoA + N-Acetyl-D-glucosamine 6-phosphate (R02058, EC 2.3.1.4). Catalysed by glucosamine-phosphate N-acetyltransferase: SPAPADRAFT_60539.
3) N-Acetyl-D-glucosamine 6-phosphate <=> N-Acetyl-alpha-D-glucosamine 1-phosphate (R08193, EC 5.4.2.3). Catalysed by phosphoacetylglucosamine mutase: SPAPADRAFT_61667.
4) N-Acetyl-alpha-D-glucosamine 1-phosphate => UDP-N-acetyl-alpha-D-glucosamine. UTP + N-Acetyl-alpha-D-glucosamine 1-phosphate <=> Diphosphate + UDP-N-acetyl-alpha-D-glucosamine (R00416, EC 2.7.7.23). Catalysed by UDP-N-acetylglucosamine/UDP-N-acetylgalactosamine diphosphorylase: SPAPADRAFT_62941.

UDP-Glc biosynthesis, Glc => UDP-Glc (module M00549, complete in this genome)
1) alpha-D-Glucose => alpha-D-Glucose 6-phosphate. ATP + alpha-D-Glucose <=> ADP + alpha-D-Glucose 6-phosphate (R01786, EC 2.7.1.1). Catalysed by hexokinase: GLK1 (SPAPADRAFT_59383), SPAPADRAFT_59652, SPAPADRAFT_61748.
2) alpha-D-Glucose 6-phosphate => D-Glucose 1-phosphate. D-Glucose 1-phosphate <=> alpha-D-Glucose 6-phosphate (R00959, EC 5.4.2.2). Catalysed by phosphoglucomutase: PGM2 (SPAPADRAFT_59795), SPAPADRAFT_62449.
3) D-Glucose 1-phosphate => UDP-glucose. UTP + D-Glucose 1-phosphate <=> Diphosphate + UDP-glucose (R00289, EC 2.7.7.9). Catalysed by UTP--glucose-1-phosphate uridylyltransferase: UGP1 (SPAPADRAFT_134841).

GDP-Man biosynthesis, Man => GDP-Man (module M01015, complete in this genome)
1) D-Mannose => D-Mannose 6-phosphate. ATP + D-Mannose <=> ADP + D-Mannose 6-phosphate (R01326, EC 2.7.1.1). Catalysed by hexokinase: GLK1, SPAPADRAFT_59652, SPAPADRAFT_61748.
2) D-Mannose 6-phosphate <=> D-Mannose 1-phosphate (R01818, EC 5.4.2.8). Catalysed by phosphomannomutase: SPAPADRAFT_57959.
3) D-Mannose 1-phosphate => GDP-mannose. GTP + D-Mannose 1-phosphate <=> Diphosphate + GDP-mannose (R00885, EC 2.7.7.13). Catalysed by mannose-1-phosphate guanylyltransferase: SPAPADRAFT_61543, PSA1 (SPAPADRAFT_62494).

UDP-Gal biosynthesis, Gal => UDP-Gal (module M00554, complete in this genome)
1) alpha-D-Galactose => alpha-D-Galactose 1-phosphate. ATP + alpha-D-Galactose <=> ADP + alpha-D-Galactose 1-phosphate (R01092, EC 2.7.1.6). Catalysed by galactokinase: GAL1 (SPAPADRAFT_57927).
2) alpha-D-Galactose 1-phosphate => UDP-alpha-D-galactose. UDP-glucose + alpha-D-Galactose 1-phosphate <=> D-Glucose 1-phosphate + UDP-alpha-D-galactose (R00955, EC 2.7.7.12). Catalysed by UDPglucose--hexose-1-phosphate uridylyltransferase: GAL7 (SPAPADRAFT_57930).

Further reactions
- dTDP-glucose => dTDP-4-oxo-6-deoxy-D-glucose. dTDP-glucose <=> dTDP-4-oxo-6-deoxy-D-glucose + H2O (R06513, EC 4.2.1.46). Catalysed by dTDP-glucose 4,6-dehydratase: GAL102 (SPAPADRAFT_132097).
- D-Fructose 6-phosphate <=> D-Mannose 6-phosphate. D-Mannose 6-phosphate <=> D-Fructose 6-phosphate (R00772, EC 5.3.1.8). Catalysed by mannose-6-phosphate isomerase: SPAPADRAFT_54818.
- N-Acetyl-alpha-D-galactosamine 1-phosphate => UDP-N-acetyl-D-galactosamine. UTP + N-Acetyl-alpha-D-galactosamine 1-phosphate <=> Diphosphate + UDP-N-acetyl-D-galactosamine (R10183, EC 2.7.7.83). Catalysed by UDP-N-acetylglucosamine/UDP-N-acetylgalactosamine diphosphorylase: SPAPADRAFT_62941.
- myo-Inositol => D-Glucuronate. myo-Inositol + Oxygen <=> D-Glucuronate + H2O (R01184, EC 1.13.99.1). Catalysed by inositol oxygenase: SPAPADRAFT_138355.
- UDP-glucose <=> UDP-alpha-D-galactose (R00291, EC 5.1.3.2). Catalysed by UDP-glucose 4-epimerase: GAL10 (SPAPADRAFT_57928).
- alpha-D-Glucose 6-phosphate <=> D-Fructose 6-phosphate (R13199, EC 5.3.1.9). Catalysed by glucose-6-phosphate isomerase: SPAPADRAFT_59465.
- D-Fructose => D-Fructose 6-phosphate. ATP + D-Fructose <=> ADP + D-Fructose 6-phosphate (R00760, EC 2.7.1.1). Catalysed by hexokinase: GLK1, SPAPADRAFT_59652, SPAPADRAFT_61748.
- D-Glucosamine => D-Glucosamine 6-phosphate. ATP + D-Glucosamine <=> ADP + D-Glucosamine 6-phosphate (R01961, EC 2.7.1.1). Catalysed by hexokinase: GLK1, SPAPADRAFT_59652, SPAPADRAFT_61748.

Modules complete in this genome
- UDP-Glc biosynthesis, Glc => UDP-Glc (M00549)
- UDP-Gal biosynthesis, Gal => UDP-Gal (M00554)
- UDP-GlcNAc biosynthesis, eukaryotes, Fru-6P => UDP-GlcNAc (M00892)
- GDP-Man biosynthesis, Man => GDP-Man (M01015)
- GDP-Man biosynthesis, Fru-6P => GDP-Man (M01000)
